A KEGG organism pathway
Organism: Xanthomonas sp. ISO98C4 (Prokaryotes > Bacteria > other Gammaproteobacteria > Xanthomonas)
The steps and any description are KEGG's general ones. This genome's genes are matched to them by orthology.
Only part of this genome's gene assignments is listed here.

[Genes]
* AC801_14510: DNA-3-methyladenine glycosylase [K01246; EC 3.2.2.20]
* AC801_14075: DNA methylase [K13529; EC 3.2.2.21]

This pathway is Base excision repair - Xanthomonas sp. ISO98C4.
KEGG pathway xan03410
Class: Genetic Information Processing > Replication and repair
